Ltho_harm (saranicolesousa/S4WC): Starch and sucrose metabolism
Organism: an organism or community that the file does not name
6 reactions and 5 genes.
The model file names no subsystems; reactions are grouped by the subsystem or pathway that their identifiers have in BiGG, VMH, KEGG or MetaCyc, so a group may be only a fragment of its pathway.

reaction | equation | compartment | EC | gene rule | PMID
UDPglucose:D-glucose-6-phosphate 1-D-glucosyltransferase (2.4.1.15) | alpha-D-glucose 6-phosphate(2-) + UDP-D-glucose(2-) -> H+ + alpha,alpha-trehalose 6-phosphate(2-) + UDP(3-) | cytosol | 2.4.1.15 | XP_002552421.1 | -
Trehalose-6-phosphate phosphohydrolase (3.1.3.12) | H2O + alpha,alpha-trehalose 6-phosphate(2-) -> phosphate + alpha,alpha-trehalose | cytosol | 3.1.3.12 | XP_002556207.1 | -
alpha.alpha-trehalose glucohydrolase (3.2.1.28) | H2O + alpha,alpha-trehalose -> 2 alpha-D-glucose | cytosol | 3.2.1.28 | XP_002552471.1 | -
UDPglucose:1.3-D-glucan 3-D-glucosyltransferase (2.4.1.34) | UDP-D-glucose(2-) -> (1->3)-beta-D-glucan + H+ + UDP(3-) | cytosol | 2.4.1.34 | XP_002555801.1 | -
1.3-D-Glucan glucanohydrolase (3.2.1.58) | (1->3)-beta-D-glucan + H2O -> alpha-D-glucose | cytosol | 3.2.1.58 | XP_002552547.1 | -
1.3-D-Glucan glucanohydrolase (3.2.1.58) | (1->3)-beta-D-glucan + H2O -> alpha-D-glucose | extracellular | 3.2.1.58 | XP_002552547.1 | -

Genes: XP_002552421.1, XP_002555801.1, XP_002556207.1, XP_002552471.1, XP_002552547.1